AGORA2 Escherichia coli KTE223: Others
Organism: Escherichia coli KTE223
6 reactions and 8 genes.

reaction | equation | compartment | EC | gene rule | PMID
CRNCDH: Carnityl-CoA dehydratse | L-Carnitinyl-CoA <-> crotonobetainyl-CoA + H2O | cytosol | 4.2.1.149 | A17K_RS20540 or WP_000004399.1 | -
DHBS: 2,3-dihydroxybenzoate adenylate synthase | 2,3-Dihydroxybenzoate + ATP + H+ -> (2,3-Dihydroxybenzoyl)adenylate + Diphosphate | cytosol | 2.7.7.58 | A17K_RS17885 | -
PARGIH: Protein arginine iminohydrolase | L-Arginyl-Protein + H2O + H+ <-> Ammonium + Protein L-citrulline | cytosol | - | A17K_RS18165 | -
PRODTHLOX: NADPH protein-disulfide oxidoreductase | NADP+ + Protein dithiol <-> H+ + NADPH + Protein disulfide | cytosol | - | A17K_RS22145 | -
TPRDPCOAS: triphosphoribosyl-dephospho-CoA synthase | ATP + Dephospho-CoA + H+ <-> Adenine + 2-(5-triphosphoribosyl)-3-dephospho-CoA | cytosol | - | WP_001295473.1 or A17K_RS08040 | -
TRDOXOX: Peptide-methionine thioredoxin-disulfide S-oxidoreductase | H2O + Peptide-L-methionine + Oxidized thioredoxin <-> Peptide-L-methionine (R)-S-oxide + Reduced thioredoxin | cytosol | - | A17K_RS11800 | -

Genes: A17K_RS20540, WP_000004399.1, A17K_RS17885, A17K_RS18165, A17K_RS22145, WP_001295473.1, A17K_RS08040, A17K_RS11800